Alanine, aspartate and glutamate metabolism in Gardnerella vaginalis 0288E
Subsystem of 698952.3 (emmamglass/bacterialvaginosis_interactions), a genome-scale metabolic model of Gardnerella vaginalis 0288E. It holds 10 reactions and 14 genes.
The model file names no subsystems; reactions are grouped by the subsystem or pathway that their identifiers have in BiGG, VMH, KEGG or MetaCyc, so a group may be only a fragment of its pathway.
The model names genes by KEGG entries, such as frc:KX01_641. These are probably homologs, not this organism's own genes.

1. ASNN (rxn30618_c), EC 3.5.1.1, 3.5.1.38
   L-Asparagine + H2O -> NH3 + L-Aspartate  (cytosol)
   Genes: frc:KX01_641

2. ARGSS (rxn27717_c), EC 6.3.4.5
   Citrulline + ATP + L-Aspartate -> L-Argininosuccinate + PPi + AMP + 2 H+  (cytosol)
   Genes: gvg:HMPREF0421_20588

3. 2-(Nomega-L-arginino)succinate arginine-lyase (fumarate-forming) (rxn27716_c), EC 4.3.2.1
   L-Argininosuccinate <-> L-Arginine + Fumarate  (cytosol)
   Genes: gvg:HMPREF0421_20589

4. 2-oxoglutarate-glutamate aminotransferase (rxn30355_c), EC 2.6.1.1
   2-Oxoglutarate + L-Aspartate <-> L-Glutamate + Oxaloacetate  (cytosol)
   Genes: gvh:HMPREF9231_1230

5. Glutamate-Ammonia Ligase (rxn19836_c), EC 6.3.1.2
   NH3 + ATP + L-Glutamate -> ADP + Phosphate + L-Glutamine + H+  (cytosol)
   Genes: gvg:HMPREF0421_20521 or gvg:HMPREF0421_20432

6. Glucosamine--Fructose-6-Phosphate Aminotransferase (Isomerizing) (rxn32371_c), EC 2.6.1.16
   L-Glutamine + D-fructose-6-phosphate <-> L-Glutamate + D-Glucosamine phosphate  (cytosol)
   Genes: gvg:HMPREF0421_20924

7. ALT (rxn38029_c), EC 2.6.1.2
   2-Oxoglutarate + L-Alanine <-> Pyruvate + L-Glutamate  (cytosol)
   Genes: gvg:HMPREF0421_20798 or gvh:HMPREF9231_0108

8. GOGAT (rxn27889_c), EC 1.4.1.13
   NADP + 2 L-Glutamate <-> NADPH + 2-Oxoglutarate + L-Glutamine + H+  (cytosol)
   Genes: pho:PH0876 or dms:E8L03_11935

9. Glutamate Dehydrogenase 2 (rxn27887_c), EC 1.4.1.3, 1.4.1.4
   H2O + NADP + L-Glutamate <-> NADPH + NH3 + 2-Oxoglutarate + H+  (cytosol)
   Genes: pho:PH0876 or dms:E8L03_11935

10. GLUN (rxn30680_c), EC 3.5.1.2, 3.5.1.38, 6.3.5.4
   H2O + L-Glutamine -> NH3 + L-Glutamate  (cytosol)
   Genes: gvg:HMPREF0421_20757 or haxi:HAALTHF_04080n or gvh:HMPREF9231_0806

Genes: gvg:HMPREF0421_20521, gvg:HMPREF0421_20432, gvg:HMPREF0421_20588, gvg:HMPREF0421_20924, gvg:HMPREF0421_20798, gvh:HMPREF9231_0108, gvg:HMPREF0421_20589, gvg:HMPREF0421_20757, haxi:HAALTHF_04080n, gvh:HMPREF9231_0806, pho:PH0876, dms:E8L03_11935, gvh:HMPREF9231_1230, frc:KX01_641